Metabolic pathways - Eucyclogobius newberryi (tidewater goby) (part 4 of 12)
KEGG pathway eny01100
Organism: Eucyclogobius newberryi (tidewater goby) (Eukaryotes > Animals > Fishes > other Teleostei)
Projected from a reference pathway through KEGG orthologs, so not all of it need apply to this organism.

[Inositol phosphate metabolism, PI=> PIP2 => Ins(1,4,5)P3 => Ins(1,3,4,5)P4 (module M00130, complete in this genome)]
1) 1-Phosphatidyl-D-myo-inositol <=> 1-Phosphatidyl-1D-myo-inositol 4-phosphate. ATP + 1-Phosphatidyl-D-myo-inositol <=> ADP + 1-Phosphatidyl-1D-myo-inositol 4-phosphate (R03361, EC 2.7.1.67). Catalysed by phosphatidylinositol 4-kinase A: pi4kab (140347557), pi4kaa (140367692); phosphatidylinositol 4-kinase type 2: pi4k2b (140377193), pi4k2a (140377520); phosphatidylinositol 4-kinase B: 140362250, pi4kb (140374487).
2) 1-Phosphatidyl-1D-myo-inositol 4-phosphate <=> 1-Phosphatidyl-D-myo-inositol 4,5-bisphosphate. ATP + 1-Phosphatidyl-1D-myo-inositol 4-phosphate <=> ADP + 1-Phosphatidyl-D-myo-inositol 4,5-bisphosphate (R03469, EC 2.7.1.68). Catalysed by 1-phosphatidylinositol-4-phosphate 5-kinase: pip5k1bb (140347385), pip5k1ca (140353761), 140356384, 140361997, pip5k1ba (140367335), 140374635; phosphatidylinositol-4-phosphate 5-kinase-like protein 1: 140346372, pip5kl1 (140367588).
3) 1-Phosphatidyl-D-myo-inositol 4,5-bisphosphate <=> D-myo-Inositol 1,4,5-trisphosphate. 1-Phosphatidyl-D-myo-inositol 4,5-bisphosphate + H2O <=> D-myo-Inositol 1,4,5-trisphosphate + 1,2-Diacyl-sn-glycerol (R03435, EC 3.1.4.11). Catalysed by phosphatidylinositol phospholipase C, gamma-1: 140354449, plcg1 (140363306); phosphatidylinositol phospholipase C, delta: plcd4a (140346761), 140356221, plcd3a (140358224), plcd1a (140364635), plcd3b (140369132), 140372709; phosphatidylinositol phospholipase C, beta: plcb1 (140350990), 140354967, 140354994, plcb3 (140367094), plcb2 (140370635); phosphatidylinositol phospholipase C, gamma-2: plcg2 (140348490); phosphatidylinositol phospholipase C, epsilon: plce1 (140369034); phosphatidylinositol phospholipase C, zeta: 140349575.
4) D-myo-Inositol 1,4,5-trisphosphate <=> 1D-myo-Inositol 1,3,4,5-tetrakisphosphate. ATP + D-myo-Inositol 1,4,5-trisphosphate <=> ADP + 1D-myo-Inositol 1,3,4,5-tetrakisphosphate (R03433, EC 2.7.1.127). Catalysed by 1D-myo-inositol-triphosphate 3-kinase: 140347016, itpkb (140356088), itpkca (140360936), itpka (140370846), itpkcb (140378441).

[C1-unit interconversion, eukaryotes (module M00141, complete in this genome)]
1) Tetrahydrofolate <=> 5,10-Methylenetetrahydrofolate. 5,10-Methylenetetrahydrofolate + Glycine + H2O <=> Tetrahydrofolate + L-Serine (R00945, EC 2.1.2.1). Catalysed by glycine hydroxymethyltransferase: shmt1 (140358735), shmt2 (140365352).
2) 5,10-Methylenetetrahydrofolate <=> 5,10-Methenyltetrahydrofolate. 5,10-Methylenetetrahydrofolate + NADP+ <=> 5,10-Methenyltetrahydrofolate + NADPH (R01220, EC 1.5.1.5). Catalysed by methylenetetrahydrofolate dehydrogenase (NADP+) / methenyltetrahydrofolate cyclohydrolase / formyltetrahydrofolate synthetase: 140370216.
3) 5,10-Methenyltetrahydrofolate <=> 10-Formyltetrahydrofolate. 5,10-Methenyltetrahydrofolate + H2O <=> 10-Formyltetrahydrofolate + H+ (R01655, EC 3.5.4.9). Catalysed by methylenetetrahydrofolate dehydrogenase (NADP+) / methenyltetrahydrofolate cyclohydrolase / formyltetrahydrofolate synthetase: 140370216.
4) 10-Formyltetrahydrofolate <=> Tetrahydrofolate. Tetrahydrofolate + Formate + ATP <=> ADP + Orthophosphate + 10-Formyltetrahydrofolate (R00943, EC 6.3.4.3). Catalysed by methylenetetrahydrofolate dehydrogenase (NADP+) / methenyltetrahydrofolate cyclohydrolase / formyltetrahydrofolate synthetase: 140370216; monofunctional C1-tetrahydrofolate synthase, mitochondrial: mthfd1l (140358226).

[Glycosaminoglycan biosynthesis, linkage tetrasaccharide (module M00057, complete in this genome)]
1) [Protein]-L-serine <=> (Xyl)1 (Ser)1. UDP-D-xylose + [Protein]-L-serine <=> UDP + G00154 (R05925, EC 2.4.2.26). Catalysed by protein xylosyltransferase: xylt2 (140357949), 140358048, xylt1 (140377110).
2) (Xyl)1 (Ser)1 <=> (Gal)1 (Xyl)1 (Ser)1. UDP-D-galactose + G00154 <=> UDP + G00155 (R05926, EC 2.4.1.133). Catalysed by xylosylprotein 4-beta-galactosyltransferase: b4galt7 (140365169).
3) (Gal)1 (Xyl)1 (Ser)1 <=> (Gal)2 (Xyl)1 (Ser)1. UDP-D-galactose + G00155 <=> UDP + G00156 (R05927, EC 2.4.1.134). Catalysed by galactosylxylosylprotein 3-beta-galactosyltransferase: b3galt6 (140365242).
4) (Gal)2 (Xyl)1 (Ser)1 <=> (Gal)2 (GlcA)1 (Xyl)1 (Ser)1. UDP-D-glucuronate + G00156 <=> UDP + G00157 (R05928, EC 2.4.1.135). Catalysed by galactosylgalactosylxylosylprotein 3-beta-glucuronosyltransferase 3: b3gat3 (140368339), 140376937.

[Histidine degradation, histidine => N-formiminoglutamate => glutamate (module M00045, complete in this genome)]
1) L-Histidine <=> Urocanate. L-Histidine <=> Urocanate + Ammonia (R01168, EC 4.3.1.3). Catalysed by histidine ammonia-lyase: hal (140349052).
2) Urocanate <=> 4-Imidazolone-5-propanoate. 4-Imidazolone-5-propanoate <=> Urocanate + H2O (R02914, EC 4.2.1.49). Catalysed by urocanate hydratase: uroc1 (140366051).
3) 4-Imidazolone-5-propanoate <=> N-Formimino-L-glutamate. 4-Imidazolone-5-propanoate + H2O <=> N-Formimino-L-glutamate (R02288, EC 3.5.2.7). Catalysed by imidazolonepropionase: amdhd1 (140367833).
4) N-Formimino-L-glutamate <=> N-Formyl-L-glutamate. Reaction R02286. No gene is listed for this step.
5) N-Formyl-L-glutamate <=> L-Glutamate. Reaction R00525. No gene is listed for this step.
Alternative to steps 4-5: N-Formimino-L-glutamate <=> L-Glutamate. 5-Formiminotetrahydrofolate + L-Glutamate <=> Tetrahydrofolate + N-Formimino-L-glutamate (R02287, EC 2.1.2.5). Catalysed by glutamate formiminotransferase / formiminotetrahydrofolate cyclodeaminase: ftcd (140365762).

[Glycine cleavage system (module M00621, complete in this genome)]
1) Glycine + Lipoylprotein <=> [Protein]-S8-aminomethyldihydrolipoyllysine + CO2 (R03425, EC 1.4.4.2). Catalysed by glycine cleavage system P protein (glycine dehydrogenase): gldc (140346798).
2) [Protein]-S8-aminomethyldihydrolipoyllysine + Tetrahydrofolate <=> Dihydrolipoylprotein + 5,10-Methylenetetrahydrofolate + Ammonia (R04125, EC 2.1.2.10). Catalysed by glycine cleavage system T protein (aminomethyltransferase): amt (140363059).
3) Dihydrolipoylprotein <=> Lipoylprotein. Dihydrolipoylprotein + NAD+ <=> Lipoylprotein + NADH + H+ (R03815, EC 1.8.1.4). Catalysed by dihydrolipoyl dehydrogenase: dld.
4) From the substrate of step 2: Glycine + Tetrahydrofolate <=> Ammonia + 5,10-Methylenetetrahydrofolate. Glycine + Tetrahydrofolate + NAD+ <=> 5,10-Methylenetetrahydrofolate + Ammonia + CO2 + NADH + H+ (R01221, EC 1.4.1.27). Catalysed by glycine cleavage system P protein (glycine dehydrogenase): gldc; dihydrolipoyl dehydrogenase: dld; glycine cleavage system T protein (aminomethyltransferase): amt; glycine cleavage system H protein: 140348782, gcshb (140380963).

[Galactose degradation, Leloir pathway, galactose => alpha-D-glucose-1P (module M00632, complete in this genome)]
1) D-Galactose <=> alpha-D-Galactose (R10619, EC 5.1.3.3). Catalysed by aldose 1-epimerase: galm (140351469).
2) alpha-D-Galactose <=> alpha-D-Galactose 1-phosphate. ATP + alpha-D-Galactose <=> ADP + alpha-D-Galactose 1-phosphate (R01092, EC 2.7.1.6). Catalysed by galactokinase: galk1 (140368834).
3) alpha-D-Galactose 1-phosphate + UDP-glucose <=> UDP-alpha-D-galactose + D-Glucose 1-phosphate. UDP-glucose + alpha-D-Galactose 1-phosphate <=> D-Glucose 1-phosphate + UDP-alpha-D-galactose (R00955, EC 2.7.7.12). Catalysed by UDPglucose--hexose-1-phosphate uridylyltransferase: galt (140367272).
4) UDP-alpha-D-galactose <=> UDP-glucose. UDP-glucose <=> UDP-alpha-D-galactose (R00291, EC 5.1.3.2). Catalysed by UDP-glucose 4-epimerase: gale (140370307).

[Sulfoglycolipids biosynthesis, ceramide/1-alkyl-2-acylglycerol => sulfatide/seminolipid (module M00067, complete in this genome)]
1) N-Acylsphingosine <=> Galactosylceramide. UDP-alpha-D-galactose + N-Acylsphingosine <=> UDP + Galactosylceramide (R01500, EC 2.4.1.47). Catalysed by ceramide galactosyltransferase: ugt8 (140377530).
2) Galactosylceramide <=> Sulfatide. 3'-Phosphoadenylyl sulfate + Galactosylceramide <=> Adenosine 3',5'-bisphosphate + Sulfatide (R04017, EC 2.8.2.11). Catalysed by galactosylceramide sulfotransferase: gal3st1a (140347260), 140358817, gal3st1b (140368437).
3) New starting compound: 1-Alkyl-2-acylglycerol <=> Galactosyl-1-alkyl-2-acylglycerol. 1-Alkyl-2-acylglycerol + UDP-alpha-D-galactose <=> Galactosyl-1-alkyl-2-acylglycerol + UDP (R10804, EC 2.4.1.47). Catalysed by ceramide galactosyltransferase: ugt8.
4) Galactosyl-1-alkyl-2-acylglycerol <=> Seminolipid. 3'-Phosphoadenylyl sulfate + Galactosyl-1-alkyl-2-acylglycerol <=> Adenosine 3',5'-bisphosphate + Seminolipid (R10805, EC 2.8.2.11). Catalysed by galactosylceramide sulfotransferase: gal3st1a, 140358817, gal3st1b.

[Dermatan sulfate degradation (module M00076, complete in this genome)]
1) Dermatan sulfate <=> (GalNAc)2 (GlcA)1 (LIdoA)1 (S)3. Reaction R07820. No gene is listed for this step.
2) (GalNAc)2 (GlcA)1 (LIdoA)1 (S)3 <=> (GalNAc)2 (GlcA)1 (LIdoA)1 (S)2. G13041 + H2O <=> G13042 + Sulfate (R07821, EC 3.1.6.13). Catalysed by iduronate 2-sulfatase: ids.
3) (GalNAc)2 (GlcA)1 (LIdoA)1 (S)2 <=> (GalNAc)2 (GlcA)1 (S)2. G13042 + H2O <=> G12336 + L-Iduronic acid (R07822, EC 3.2.1.76). Catalysed by L-iduronidase: idua.
4) (GalNAc)2 (GlcA)1 (S)2 <=> (GalNAc)2 (GlcA)1 (S)1. G12336 + H2O <=> G13043 + Sulfate (R07823, EC 3.1.6.12). Catalysed by arylsulfatase B: arsb (140367770).
5) (GalNAc)2 (GlcA)1 (S)1 <=> DWA-2. G13043 + H2O <=> DWA-2 + N-Acetylgalactosamine (R07824, EC 3.2.1.35). Catalysed by hyaluronoglucosaminidase: 140348968, 140349262, hyal4 (140349372), hyal6 (140349474), 140363050, hyal2b (140365807), hyal1 (140365893), hyal2a (140365894).

[Fatty acid biosynthesis, initiation (module M00082, complete in this genome)]
1) Acetyl-CoA <=> Malonyl-CoA. ATP + Acetyl-CoA + HCO3- <=> ADP + Orthophosphate + Malonyl-CoA (R00742, EC 6.4.1.2). Catalysed by acetyl-CoA carboxylase / biotin carboxylase 2: acacb (140347212); acetyl-CoA carboxylase / biotin carboxylase 1: acaca (140360971).
2) Malonyl-CoA <=> Malonyl-[acyl-carrier protein]. Malonyl-CoA + Acyl-carrier protein <=> CoA + Malonyl-[acyl-carrier protein] (R01626, EC 2.3.1.39, 2.3.1.85). Catalysed by [acyl-carrier-protein] S-malonyltransferase: mcat (140368185); fatty acid synthase, animal type: fasn.
3) From the substrate of step 1: Acetyl-CoA <=> Acetyl-[acyl-carrier protein]. Acetyl-CoA + Acyl-carrier protein <=> CoA + Acetyl-[acyl-carrier protein] (R01624, EC 2.3.1.85). Catalysed by fatty acid synthase, animal type: fasn.
4) Acetyl-[acyl-carrier protein] + Malonyl-[acyl-carrier protein] <=> Acetoacetyl-[acp]. Reaction R04355 (fasn, oxsm), as in step 1 of module M00083.

[Triacylglycerol biosynthesis (module M00089, complete in this genome)]
1) sn-Glycerol 3-phosphate <=> 1-Acyl-sn-glycerol 3-phosphate. sn-Glycerol 3-phosphate + Acyl-CoA <=> 1-Acyl-sn-glycerol 3-phosphate + CoA (R00851, EC 2.3.1.15). Catalysed by glycerol-3-phosphate O-acyltransferase 1/2: gpat2 (140346700), gpam (140368598).
2) 1-Acyl-sn-glycerol 3-phosphate <=> Phosphatidate. Phosphatidate + CoA <=> 1-Acyl-sn-glycerol 3-phosphate + Acyl-CoA (R02241, EC 2.3.1.51). Catalysed by lysophosphatidate acyltransferase: agpat2 (140367814); lysocardiolipin and lysophospholipid acyltransferase: lclat1 (140370660); lysophospholipid acyltransferase 1/2: mboat2a (140370210), mboat1 (140374274); lysophosphatidic acid acyltransferase / lysophosphatidylinositol acyltransferase: agpat4 (140351679), agpat3 (140359900); lysophosphatidiate acyltransferase: agpat5 (140350852).
3) Phosphatidate <=> 1,2-Diacyl-sn-glycerol. Phosphatidate + H2O <=> 1,2-Diacyl-sn-glycerol + Orthophosphate (R02239, EC 3.1.3.4). Catalysed by phospholipid phosphatase: plpp1a (140367942); phosphatidate phosphatase LPIN: lpin2 (140356108), lpin1b (140356521), 140372417.
4) 1,2-Diacyl-sn-glycerol <=> Triacylglycerol. Triacylglycerol + CoA <=> 1,2-Diacyl-sn-glycerol + Acyl-CoA (R02251, EC 2.3.1.20). Catalysed by diacylglycerol O-acyltransferase 1: dgat1a (140361963), dgat1b (140374200); diacylglycerol O-acyltransferase 2: mogat3b (140360907), dgat2 (140361097).

[UDP-GlcNAc biosynthesis, eukaryotes, Fru-6P => UDP-GlcNAc (module M00892, complete in this genome)]
1) D-Fructose 6-phosphate <=> D-Glucosamine 6-phosphate. L-Glutamine + D-Fructose 6-phosphate <=> L-Glutamate + D-Glucosamine 6-phosphate (R00768, EC 2.6.1.16). Catalysed by glutamine---fructose-6-phosphate transaminase (isomerizing): 140346546, gfpt2 (140354214).
2) D-Glucosamine 6-phosphate <=> N-Acetyl-D-glucosamine 6-phosphate. Acetyl-CoA + D-Glucosamine 6-phosphate <=> CoA + N-Acetyl-D-glucosamine 6-phosphate (R02058, EC 2.3.1.4). Catalysed by glucosamine-phosphate N-acetyltransferase: gnpnat1 (140381014).
3) N-Acetyl-D-glucosamine 6-phosphate <=> N-Acetyl-alpha-D-glucosamine 1-phosphate (R08193, EC 5.4.2.3). Catalysed by phosphoacetylglucosamine mutase: pgm3 (140356328).
4) N-Acetyl-alpha-D-glucosamine 1-phosphate <=> UDP-N-acetyl-alpha-D-glucosamine. UTP + N-Acetyl-alpha-D-glucosamine 1-phosphate <=> Diphosphate + UDP-N-acetyl-alpha-D-glucosamine (R00416, EC 2.7.7.23). Catalysed by UDP-N-acetylglucosamine/UDP-N-acetylgalactosamine diphosphorylase: uap1 (140353835), uap1l1 (140367583).

[GPI-anchor remodeling (module M00983, complete in this genome)]
1) C22970 <=> C22971. C22970 + H2O <=> C22971 + Hexadecanoic acid (R13398, EC 3.-.-.-). Catalysed by GPI inositol-deacylase: pgap1 (140355555).
2) C22971 <=> C22963. C22971 + H2O <=> C22963 + Ethanolamine phosphate (R13399, EC 3.1.-.-). Catalysed by ethanolamine phosphate phosphodiesterase: mppe1 (140356012).
3) C22963 <=> C22964. C22963 + H2O <=> C22964 + Unsaturated fatty acid (R13394, EC 3.1.1.-). Catalysed by post-GPI attachment to proteins factor 3: pgap3 (140368571).
4) C22964 <=> C22965. C22964 + Stearoyl-CoA <=> C22965 + CoA (R13396, EC 2.3.1.-). Catalysed by post-GPI attachment to proteins factor 2: pgap2 (140360687), 140374706.

[Serine biosynthesis, glycerate-3P => serine (module M00020, complete in this genome)]
1) 3-Phospho-D-glycerate <=> 3-Phosphonooxypyruvate. 3-Phospho-D-glycerate + NAD+ <=> 3-Phosphonooxypyruvate + NADH + H+ (R01513, EC 1.1.1.95). Catalysed by D-3-phosphoglycerate dehydrogenase / 2-oxoglutarate reductase: phgdh (140359481).
2) 3-Phosphonooxypyruvate <=> O-Phospho-L-serine. O-Phospho-L-serine + 2-Oxoglutarate <=> 3-Phosphonooxypyruvate + L-Glutamate (R04173, EC 2.6.1.52). Catalysed by phosphoserine aminotransferase: psat1 (140347284).
3) O-Phospho-L-serine <=> L-Serine. O-Phospho-L-serine + H2O <=> L-Serine + Orthophosphate (R00582, EC 3.1.3.3). Catalysed by phosphoserine phosphatase: psph (140370888).

[GABA (gamma-Aminobutyrate) shunt (module M00027, complete in this genome)]
1) L-Glutamate <=> 4-Aminobutanoate. L-Glutamate <=> 4-Aminobutanoate + CO2 (R00261, EC 4.1.1.15). Catalysed by glutamate decarboxylase: gad2 (140364753).
2) 4-Aminobutanoate <=> Succinate semialdehyde. 4-Aminobutanoate + 2-Oxoglutarate <=> Succinate semialdehyde + L-Glutamate (R01648, EC 2.6.1.19). Catalysed by 4-aminobutyrate aminotransferase / (S)-3-amino-2-methylpropionate transaminase: abat (140357827).
3) Succinate semialdehyde <=> Succinate. Succinate semialdehyde + NAD+ + H2O <=> Succinate + NADH + H+ (R00713, EC 1.2.1.24). Catalysed by succinate-semialdehyde dehydrogenase: aldh5a1 (140374025).

[C10-C20 isoprenoid biosynthesis, non-plant eukaryotes (module M00367, complete in this genome)]
1) Dimethylallyl diphosphate + Isopentenyl diphosphate <=> Geranyl diphosphate. Dimethylallyl diphosphate + Isopentenyl diphosphate <=> Diphosphate + Geranyl diphosphate (R01658, EC 2.5.1.1). Catalysed by farnesyl diphosphate synthase: fdps (140374292); geranylgeranyl diphosphate synthase, type III: ggps1 (140351334).
2) Geranyl diphosphate + Isopentenyl diphosphate <=> trans,trans-Farnesyl diphosphate. Geranyl diphosphate + Isopentenyl diphosphate <=> Diphosphate + trans,trans-Farnesyl diphosphate (R02003, EC 2.5.1.10). Catalysed by farnesyl diphosphate synthase: fdps; geranylgeranyl diphosphate synthase, type III: ggps1.
3) trans,trans-Farnesyl diphosphate + Isopentenyl diphosphate <=> Geranylgeranyl diphosphate. trans,trans-Farnesyl diphosphate + Isopentenyl diphosphate <=> Diphosphate + Geranylgeranyl diphosphate (R02061, EC 2.5.1.29). Catalysed by geranylgeranyl diphosphate synthase, type III: ggps1.

[Inositol phosphate metabolism, Ins(1,3,4)P3 => phytate (module M00132, complete in this genome)]
1) 1D-myo-Inositol 1,3,4-trisphosphate <=> 1D-myo-Inositol 1,3,4,6-tetrakisphosphate. ATP + 1D-myo-Inositol 1,3,4-trisphosphate <=> ADP + 1D-myo-Inositol 1,3,4,6-tetrakisphosphate (R03429, EC 2.7.1.159). Catalysed by inositol-1,3,4-trisphosphate 5/6-kinase / inositol-tetrakisphosphate 1-kinase: itpk1b (140370181), 140371725.
2) 1D-myo-Inositol 1,3,4,6-tetrakisphosphate <=> 1D-myo-Inositol 1,3,4,5,6-pentakisphosphate. ATP + 1D-myo-Inositol 1,3,4,6-tetrakisphosphate <=> ADP + 1D-myo-Inositol 1,3,4,5,6-pentakisphosphate (R03478, EC 2.7.1.140). Catalysed by inositol-polyphosphate multikinase: ipmkb (140369505).
3) 1D-myo-Inositol 1,3,4,5,6-pentakisphosphate <=> Phytic acid. Phytic acid + ADP <=> 1D-myo-Inositol 1,3,4,5,6-pentakisphosphate + ATP (R05202, EC 2.7.1.158). Catalysed by inositol-pentakisphosphate 2-kinase: ippk (140354848).

[Glycosaminoglycan biosynthesis, chondroitin sulfate backbone (module M00058, complete in this genome)]
1) (Gal)2 (GlcA)1 (Xyl)1 (Ser)1 <=> (Gal)2 (GalNAc)1 (GlcA)1 (Xyl)1 (Ser)1. UDP-N-acetyl-D-galactosamine + G00157 <=> UDP + G00158 (R05929, EC 2.4.1.174). Catalysed by chondroitin sulfate N-acetylgalactosaminyltransferase 1/2: 140347380, csgalnact2 (140351314), csgalnact1a (140367944).
2) (Gal)2 (GalNAc)1 (GlcA)1 (Xyl)1 (Ser)1 <=> (Gal)2 (GalNAc)1 (GlcA)2 (Xyl)1 (Ser)1. UDP-D-glucuronate + G00158 <=> UDP + G00159 (R05931, EC 2.4.1.226). Catalysed by chondroitin polymerizing factor: chpfa (140359903); chondroitin polymerizing factor 2: chpf2 (140364738); chondroitin sulfate synthase: chsy3 (140367518), chsy1 (140381053).
3) (Gal)2 (GalNAc)1 (GlcA)2 (Xyl)1 (Ser)1 <=> (Gal)2 (GalNAc)2 (GlcA)2 (Xyl)1 (Ser)1. UDP-N-acetyl-D-galactosamine + G00159 <=> UDP + G00160 (R05932, EC 2.4.1.175). Catalysed by chondroitin polymerizing factor: chpfa; chondroitin sulfate synthase: chsy3, chsy1.

[Glycosaminoglycan biosynthesis, heparan sulfate backbone (module M00059, complete in this genome)]
1) (Gal)2 (GlcA)1 (Xyl)1 (Ser)1 <=> (Gal)2 (GlcA)1 (GlcNAc)1 (Xyl)1 (Ser)1. UDP-N-acetyl-D-glucosamine + G00157 <=> UDP + G00162 (R05930, EC 2.4.1.223). Catalysed by alpha-1,4-N-acetylglucosaminyltransferase EXTL2: extl2 (140356476); alpha-1,4-N-acetylglucosaminyltransferase EXTL3: extl3 (140360874).
2) (Gal)2 (GlcA)1 (GlcNAc)1 (Xyl)1 (Ser)1 <=> (Gal)2 (GlcA)2 (GlcNAc)1 (Xyl)1 (Ser)1. UDP-D-glucuronate + G00162 <=> UDP + G00163 (R05935, EC 2.4.1.225). Catalysed by glucuronyl/N-acetylglucosaminyl transferase EXT1: 140359147, ext1b (140362127), ext1c (140362136), 140373544; glucuronyl/N-acetylglucosaminyl transferase EXT2: ext2 (140380875).
3) (Gal)2 (GlcA)2 (GlcNAc)1 (Xyl)1 (Ser)1 <=> (Gal)2 (GlcA)2 (GlcNAc)2 (Xyl)1 (Ser)1. UDP-N-acetyl-D-glucosamine + G00163 <=> UDP + G00164 (R05936, EC 2.4.1.224). Catalysed by alpha-1,4-N-acetylglucosaminyltransferase EXTL3: extl3.

[Melatonin biosynthesis, animals, tryptophan => serotonin => melatonin (module M00037, complete in this genome)]
1) L-Tryptophan <=> 5-Hydroxy-L-tryptophan. Reaction R01814. No gene is listed for this step.
2) 5-Hydroxy-L-tryptophan <=> Serotonin. 5-Hydroxy-L-tryptophan <=> Serotonin + CO2 (R02701, EC 4.1.1.28). Catalysed by aromatic-L-amino-acid/L-tryptophan decarboxylase: ddc.
3) Serotonin <=> N-Acetylserotonin. Acetyl-CoA + Serotonin <=> CoA + N-Acetylserotonin (R02911, EC 2.3.1.87). Catalysed by arylalkylamine N-acetyltransferase: 140357886, aanat2 (140358795), aanat1 (140377481).
4) N-Acetylserotonin <=> Melatonin. S-Adenosyl-L-methionine + N-Acetylserotonin <=> S-Adenosyl-L-homocysteine + Melatonin (R03130, EC 2.1.1.4). Catalysed by acetylserotonin O-methyltransferase: asmt (140359865), asmt2 (140370536).

[Creatine pathway (module M00047, complete in this genome)]
1) L-Arginine <=> Guanidinoacetate. L-Arginine + Glycine <=> L-Ornithine + Guanidinoacetate (R00565, EC 2.1.4.1). Catalysed by glycine amidinotransferase: gatm (140381207).
2) Guanidinoacetate <=> Creatine. S-Adenosyl-L-methionine + Guanidinoacetate <=> S-Adenosyl-L-homocysteine + Creatine (R01883, EC 2.1.1.2). Catalysed by guanidinoacetate N-methyltransferase: gamt (140354039).
3) Creatine <=> Phosphocreatine. ATP + Creatine <=> ADP + Phosphocreatine (R01881, EC 2.7.3.2). Catalysed by creatine kinase: 140361203; creatine kinase M-type: ckma (140361134), ckmb (140372879).
4) Phosphocreatine <=> Creatinine. Phosphocreatine <=> Creatinine + Orthophosphate (R07420). Non-enzymatic.

[Proline biosynthesis, glutamate => proline (module M00015, complete in this genome)]
1) L-Glutamate <=> L-Glutamyl 5-phosphate. ATP + L-Glutamate <=> ADP + L-Glutamyl 5-phosphate (R00239, EC 2.7.2.11). Catalysed by delta-1-pyrroline-5-carboxylate synthetase: 140350973, aldh18a1 (140369381).
2) L-Glutamyl 5-phosphate <=> L-Glutamate 5-semialdehyde. L-Glutamate 5-semialdehyde + Orthophosphate + NADP+ <=> L-Glutamyl 5-phosphate + NADPH + H+ (R03313, EC 1.2.1.41). Catalysed by delta-1-pyrroline-5-carboxylate synthetase: 140350973, aldh18a1.
3) L-Glutamate 5-semialdehyde <=> (S)-1-Pyrroline-5-carboxylate. L-Glutamate 5-semialdehyde <=> (S)-1-Pyrroline-5-carboxylate + H2O (R03314). Non-enzymatic.
4) (S)-1-Pyrroline-5-carboxylate <=> L-Proline. L-Proline + NADP+ <=> (S)-1-Pyrroline-5-carboxylate + NADPH + H+ (R01251, EC 1.5.1.2). Catalysed by pyrroline-5-carboxylate reductase: pycr3 (140354146), pycr1a (140357684), pycr1b (140377726).

[Acylglycerol degradation (module M00098, complete in this genome)]
1) Triacylglycerol <=> 1,2-Diacyl-sn-glycerol. Triacylglycerol + H2O <=> 1,2-Diacyl-sn-glycerol + Fatty acid (R02250, EC 3.1.1.3). Catalysed by bile salt-stimulated lipase: 140367136; patatin-like phospholipase domain-containing protein 3: pnpla3 (140367200); pancreatic triacylglycerol lipase: 140350910; patatin-like phospholipase domain-containing protein 2: pnpla2 (140349056), 140349537, pnpla1 (140362473); hepatic triacylglycerol lipase: lipca (140380787); endothelial lipase: lipg (140346655).
2) 1,2-Diacyl-sn-glycerol <=> 1-Acylglycerol. 1,2-Diacyl-sn-glycerol + H2O <=> 1-Acylglycerol + Fatty acid (R02687, EC 3.1.1.3). Catalysed by bile salt-stimulated lipase: 140367136; patatin-like phospholipase domain-containing protein 3: pnpla3; pancreatic triacylglycerol lipase: 140350910; patatin-like phospholipase domain-containing protein 2: pnpla2, 140349537, pnpla1; hepatic triacylglycerol lipase: lipca; endothelial lipase: lipg.
3) 1-Acylglycerol <=> Glycerol. 1-Acylglycerol + H2O <=> Glycerol + Fatty acid (R01351, EC 3.1.1.23). Catalysed by acylglycerol lipase: mgll (140363057); abhydrolase domain-containing protein 16A: abhd16a (140374698).

[Propanoyl-CoA metabolism, propanoyl-CoA => succinyl-CoA (module M00741, complete in this genome)]
1) Propanoyl-CoA <=> (S)-Methylmalonyl-CoA. ATP + Propanoyl-CoA + HCO3- <=> ADP + Orthophosphate + (S)-Methylmalonyl-CoA (R01859, EC 6.4.1.3). Catalysed by propionyl-CoA carboxylase alpha subunit: pcca (140350777); propionyl-CoA carboxylase beta subunit: pccb (140370594).
2) (S)-Methylmalonyl-CoA <=> (R)-Methylmalonyl-CoA. (R)-Methylmalonyl-CoA <=> (S)-Methylmalonyl-CoA (R02765, EC 5.1.99.1). Catalysed by methylmalonyl-CoA/ethylmalonyl-CoA epimerase: mcee (140380807).
3) (R)-Methylmalonyl-CoA <=> Succinyl-CoA (R00833, EC 5.4.99.2). Catalysed by methylmalonyl-CoA mutase: mmut (140355224).

[UDP-Glc biosynthesis, Glc => UDP-Glc (module M00549, complete in this genome)]
1) alpha-D-Glucose <=> alpha-D-Glucose 6-phosphate. Reaction R01786 (140378257, gck), as in step 1 of module M00001.
2) alpha-D-Glucose 6-phosphate <=> D-Glucose 1-phosphate. D-Glucose 1-phosphate <=> alpha-D-Glucose 6-phosphate (R00959, EC 5.4.2.2). Catalysed by phosphoglucomutase: pgm1 (140353429), 140356289; phosphoglucomutase / phosphopentomutase: pgm2 (140377639).
3) D-Glucose 1-phosphate <=> UDP-glucose. UTP + D-Glucose 1-phosphate <=> Diphosphate + UDP-glucose (R00289, EC 2.7.7.9). Catalysed by UTP--glucose-1-phosphate uridylyltransferase: ugp2b (140351045).

[Betaine biosynthesis, choline => betaine (module M00555, complete in this genome)]
1) Choline <=> Betaine aldehyde. Choline + Acceptor <=> Betaine aldehyde + Reduced acceptor (R01025, EC 1.1.99.1). Catalysed by choline dehydrogenase: chdh (140362976).
2) Betaine aldehyde <=> Betaine. Betaine aldehyde + NAD+ + H2O <=> Betaine + NADH + 2 H+ (R02565, EC 1.2.1.8). Catalysed by aldehyde dehydrogenase family 7 member A1: aldh7a1. Alternatively: Betaine aldehyde + NADP+ + H2O <=> Betaine + NADPH + 2 H+ (R02566, EC 1.2.1.8). Catalysed by aldehyde dehydrogenase family 7 member A1: aldh7a1.

[Glycosphingolipid biosynthesis, ganglio series, LacCer => GT3 (module M00069, complete in this genome)]
1) Lactosylceramide <=> GM3. CMP-N-acetylneuraminate + Lactosylceramide <=> CMP + GM3 (R05937, EC 2.4.3.9). Catalysed by lactosylceramide alpha-2,3-sialyltransferase (sialyltransferase 9): st3gal5 (140346497).
2) GM3 <=> GD3. CMP-N-acetylneuraminate + GM3 <=> CMP + GD3 (R05940, EC 2.4.3.8). Catalysed by alpha-N-acetylneuraminate alpha-2,8-sialyltransferase (sialyltransferase 8A): st8sia1 (140366995).
3) GD3 <=> GT3. CMP-N-acetylneuraminate + GD3 <=> CMP + GT3 (R05947, EC 2.4.3.8). Catalysed by alpha-N-acetyl-neuraminate alpha-2,8-sialyltransferase (sialyltransferase 8E): st8sia5 (140367883); alpha-N-acetylneuraminate alpha-2,8-sialyltransferase (sialyltransferase 8A): st8sia1.

[Phosphatidylcholine (PC) biosynthesis, choline => PC (module M00090, complete in this genome)]
1) Choline <=> Choline phosphate. ATP + Choline <=> ADP + Choline phosphate (R01021, EC 2.7.1.32). Catalysed by choline/ethanolamine kinase: chka (140348591), chkb (140349248).
2) Choline phosphate <=> CDP-choline. CTP + Choline phosphate <=> Diphosphate + CDP-choline (R01890, EC 2.7.7.15). Catalysed by choline-phosphate cytidylyltransferase: pcyt1aa (140356374), 140360812, pcyt1ba (140364530).
3) CDP-choline <=> Phosphatidylcholine. CDP-choline + 1,2-Diacyl-sn-glycerol <=> CMP + Phosphatidylcholine (R01321, EC 2.7.8.2). Catalysed by diacylglycerol cholinephosphotransferase: chpt1 (140368192); choline/ethanolamine phosphotransferase: cept1b (140354844).

[Phosphatidylcholine (PC) biosynthesis, PE => PC (module M00091, complete in this genome)]
1) Phosphatidylethanolamine <=> Phosphatidyl-N-methylethanolamine. S-Adenosyl-L-methionine + Phosphatidylethanolamine <=> S-Adenosyl-L-homocysteine + Phosphatidyl-N-methylethanolamine (R02056, EC 2.1.1.17). Catalysed by phosphatidylethanolamine/phosphatidyl-N-methylethanolamine N-methyltransferase: pemt (140369097).
2) Phosphatidyl-N-methylethanolamine <=> Phosphatidyl-N-dimethylethanolamine. S-Adenosyl-L-methionine + Phosphatidyl-N-methylethanolamine <=> S-Adenosyl-L-homocysteine + Phosphatidyl-N-dimethylethanolamine (R03424, EC 2.1.1.71). Catalysed by phosphatidylethanolamine/phosphatidyl-N-methylethanolamine N-methyltransferase: pemt.
3) Phosphatidyl-N-dimethylethanolamine <=> Phosphatidylcholine. S-Adenosyl-L-methionine + Phosphatidyl-N-dimethylethanolamine <=> S-Adenosyl-L-homocysteine + Phosphatidylcholine (R01320, EC 2.1.1.71). Catalysed by phosphatidylethanolamine/phosphatidyl-N-methylethanolamine N-methyltransferase: pemt.

[Phosphatidylethanolamine (PE) biosynthesis, ethanolamine => PE (module M00092, complete in this genome)]
1) Ethanolamine <=> Ethanolamine phosphate. ATP + Ethanolamine <=> ADP + Ethanolamine phosphate (R01468, EC 2.7.1.82). Catalysed by ethanolamine kinase: etnk2 (140365304), etnk1 (140368132), 140371294; choline/ethanolamine kinase: chka, chkb.
2) Ethanolamine phosphate <=> CDP-ethanolamine. CTP + Ethanolamine phosphate <=> Diphosphate + CDP-ethanolamine (R02038, EC 2.7.7.14). Catalysed by ethanolamine-phosphate cytidylyltransferase: 140358442, pcyt2 (140377417).
3) CDP-ethanolamine <=> Phosphatidylethanolamine. CDP-ethanolamine + 1,2-Diacyl-sn-glycerol <=> CMP + Phosphatidylethanolamine (R02057, EC 2.7.8.1). Catalysed by ethanolaminephosphotransferase: selenoi (140359753); choline/ethanolamine phosphotransferase: cept1b.

[Glycogen biosynthesis, glucose-1P => glycogen/starch (module M00854, complete in this genome)]
1) D-Glucose 1-phosphate <=> UDP-glucose. Reaction R00289 (ugp2b), as in step 3 of module M00549.
2) UDP-glucose <=> Amylose. UDP-glucose + Amylose <=> UDP + Amylose (R00292, EC 2.4.1.11). Catalysed by glycogen synthase: gys1 (140357983), gys2 (140367303); glycogenin: gyg1b (140364654), gyg2 (140365081), gyg1a (140370673).
3) From the substrate of step 1: D-Glucose 1-phosphate <=> ADP-glucose. Reaction R00948. No gene is listed for this step.
4) ADP-glucose <=> Amylose. Reaction R02421. No gene is listed for this step.
5) Amylose <=> Starch (R02110, EC 2.4.1.18). Catalysed by 1,4-alpha-glucan branching enzyme: gbe1b (140373600).

[Lipoic acid biosynthesis, animals and bacteria, octanoyl-ACP => dihydrolipoyl-H => dihydrolipoyl-E2 (module M00883, complete in this genome)]
1) Octanoyl-[acp] <=> [Glycine cleavage system H]-N6-octanoyl-L-lysine. Octanoyl-[acp] + Glycine cleavage system H <=> [Glycine cleavage system H]-N6-octanoyl-L-lysine + Acyl-carrier protein (R12428, EC 2.3.1.181). Catalysed by lipoyl(octanoyl) transferase 2: lipt2 (140377106).
2) [Glycine cleavage system H]-N6-octanoyl-L-lysine <=> Dihydrolipoylprotein. [Glycine cleavage system H]-N6-octanoyl-L-lysine + [Fe-S] cluster scaffold protein carrying a [4Fe-4S]2+ cluster + 2 S-Adenosyl-L-methionine + 2 Reduced [2Fe-2S] ferredoxin + 8 H+ <=> Dihydrolipoylprotein + [Fe-S] cluster scaffold protein + 2 Hydrogen sulfide + 4 Fe2+ + 2 L-Methionine + 2 5'-Deoxyadenosine + 2 Oxidized [2Fe-2S] ferredoxin (R12424, EC 2.8.1.8). Catalysed by lipoyl synthase: lias (140378225).
3) Dihydrolipoylprotein <=> Enzyme N6-(dihydrolipoyl)lysine. Dihydrolipoylprotein + Lipoyl-carrier protein E2 <=> Glycine cleavage system H + Enzyme N6-(dihydrolipoyl)lysine (R12432, EC 2.3.1.204). Catalysed by lipoyltransferase 1: lipt1 (140348602).

[Proline metabolism (module M00972, complete in this genome)]
1) L-Ornithine <=> L-Glutamate 5-semialdehyde. Reaction R00667. No gene is listed for this step.
2) L-Glutamate 5-semialdehyde <=> (S)-1-Pyrroline-5-carboxylate. L-Glutamate 5-semialdehyde <=> (S)-1-Pyrroline-5-carboxylate + H2O (R03314). Non-enzymatic.
3) (S)-1-Pyrroline-5-carboxylate <=> L-Proline. L-Proline + NAD+ <=> (S)-1-Pyrroline-5-carboxylate + NADH + H+ (R01248, EC 1.5.1.2). Catalysed by pyrroline-5-carboxylate reductase: pycr3, pycr1a, pycr1b. Alternatively: Reaction R01251 (pycr3, pycr1a, pycr1b), as in step 4 of module M00015.
4) L-Proline <=> (S)-1-Pyrroline-5-carboxylate. L-Proline + Quinone <=> (S)-1-Pyrroline-5-carboxylate + Hydroquinone (R01253, EC 1.5.5.2). Catalysed by proline dehydrogenase: prodhb (140346990), prodha (140368436).

[GDP-Man biosynthesis, Man => GDP-Man (module M01015, complete in this genome)]
1) D-Mannose <=> D-Mannose 6-phosphate. ATP + D-Mannose <=> ADP + D-Mannose 6-phosphate (R01326, EC 2.7.1.1). Catalysed by hexokinase: 140378257.
2) D-Mannose 6-phosphate <=> D-Mannose 1-phosphate (R01818, EC 5.4.2.8). Catalysed by phosphomannomutase: 140358713, pmm2 (140372460).
3) D-Mannose 1-phosphate <=> GDP-mannose. GTP + D-Mannose 1-phosphate <=> Diphosphate + GDP-mannose (R00885, EC 2.7.7.13). Catalysed by mannose-1-phosphate guanylyltransferase: gmppb (140354753), gmppaa (140359905).

[GABA biosynthesis, eukaryotes, putrescine => GABA (module M00135, complete in this genome)]
1) Putrescine <=> N-Acetylputrescine. Reaction R01156. No gene is listed for this step.
2) N-Acetylputrescine <=> N4-Acetylaminobutanal. N-Acetylputrescine + H2O + Oxygen <=> N4-Acetylaminobutanal + Ammonia + Hydrogen peroxide (R04025, EC 1.4.3.4). Catalysed by monoamine oxidase: maoa (140359759), 140367252.
3) N4-Acetylaminobutanal <=> 4-Acetamidobutanoate. N4-Acetylaminobutanal + NAD+ + H2O <=> 4-Acetamidobutanoate + NADH + H+ (R05050, EC 1.2.1.3). Catalysed by aldehyde dehydrogenase (NAD+): aldh16a1 (140358615), aldh3a2b (140360545), 140368915, 140368925, 140373663; aldehyde dehydrogenase family 9 member A1: aldh9a1a.1 (140353684), aldh9a1b (140356304), 140372678; aldehyde dehydrogenase family 7 member A1: aldh7a1.
4) 4-Acetamidobutanoate <=> 4-Aminobutanoate. Reaction R01987. No gene is listed for this step.

[Lactosylceramide biosynthesis (module M00066, complete in this genome)]
1) N-Acylsphingosine <=> Glucosylceramide. UDP-glucose + N-Acylsphingosine <=> UDP + Glucosylceramide (R01497, EC 2.4.1.80). Catalysed by ceramide glucosyltransferase: ugcg (140367064).
2) Glucosylceramide <=> Lactosylceramide. Glucosylceramide + UDP-alpha-D-galactose <=> Lactosylceramide + UDP (R03354, EC 2.4.1.274). Catalysed by beta-1,4-galactosyltransferase 6: b4galt6 (140353607); beta-1,4-galactosyltransferase 5: b4galt5 (140363292).

[Glutathione biosynthesis, glutamate => glutathione (module M00118, complete in this genome)]
1) L-Glutamate <=> gamma-L-Glutamyl-L-cysteine. ATP + L-Glutamate + L-Cysteine <=> ADP + Orthophosphate + gamma-L-Glutamyl-L-cysteine (R00894, EC 6.3.2.2). Catalysed by glutamate---cysteine ligase catalytic subunit: gclc (140351041); glutamate---cysteine ligase regulatory subunit: gclm (140354066).
